Purine synthesis in Yersinia enterocolitica subsp palearctica YO527
Subsystem of AGORA2 Yersinia enterocolitica subsp palearctica YO527, a genome-scale metabolic model of Yersinia enterocolitica subsp palearctica YO527, version 2.01. It holds 13 reactions and 18 genes.

reaction | equation | compartment | EC | gene rule | PMID
ADSL1r: adenylsuccinate lyase | N6-(1,2-Dicarboxyethyl)-AMP <=> AMP + Fumarate | cytosol | 4.3.2.2 | (YEPO527_RS11510 or WP_005158022.1) or (YEPO527_RS11510 or WP_005158022.1) | -
ADSL2r: adenylosuccinate lyase | (S)-2-[5-Amino-1-(5-phospho-D-ribosyl)imidazole-4-carboxamido]succinate <=> 5-Amino-1-(5-Phospho-D-ribosyl)imidazole-4-carboxamide + Fumarate | cytosol | 4.3.2.2 | (WP_005158022.1 or YEPO527_RS11510) or (WP_005158022.1 or YEPO527_RS11510) | -
AICART: Phosphoribosylaminoimidazolecarboxamide Formyltransferase | 10-Formyltetrahydrofolate + 5-Amino-1-(5-Phospho-D-ribosyl)imidazole-4-carboxamide <=> 5-Formamido-1-(5-phospho-D-ribosyl)imidazole-4-carboxamide + 5,6,7,8-Tetrahydrofolate | cytosol | 2.1.2.3 | YEPO527_RS17245 and YEPO527_RS17245 | -
IMPC: IMP Cyclohydrolase | H2O + IMP <=> 5-Formamido-1-(5-phospho-D-ribosyl)imidazole-4-carboxamide | cytosol | 2.1.2.3, 3.5.4.10 | YEPO527_RS17245 and YEPO527_RS17245 | -
GLUPRT: Glutamine Phosphoribosyldiphosphate Amidotransferase | L-glutamine + H2O + 5-Phospho-alpha-D-ribose 1-diphosphate => L-glutamate + Diphosphate + 5-Phospho-beta-D-ribosylamine | cytosol | 2.4.2.14 | YEPO527_RS09530 or WP_005158469.1 | -
PRAGS: phosphoribosylglycinamide synthetase | ATP + Glycine + 5-Phospho-beta-D-ribosylamine => ADP + N1-(5-Phospho-D-ribosyl)glycinamide + H+ + phosphate | cytosol | 6.3.4.13 | YEPO527_RS17250 or WP_023160432.1 | -
GARFTi: phosphoribosylglycinamide formyltransferase, irreversible | 10-Formyltetrahydrofolate + N1-(5-Phospho-D-ribosyl)glycinamide => N2-Formyl-N1-(5-phospho-D-ribosyl)glycinamide + H+ + 5,6,7,8-Tetrahydrofolate | cytosol | 2.1.2.2 | (WP_005162140.1 or YEPO527_RS15875) or (WP_005162140.1 or YEPO527_RS15875) | -
PRFGS: Phosphoribosylformylglycinamidine Synthase | ATP + N2-Formyl-N1-(5-phospho-D-ribosyl)glycinamide + L-glutamine + H2O => ADP + 2-(Formamido)-N1-(5-phospho-D-ribosyl)acetamidine + L-glutamate + H+ + phosphate | cytosol | 6.3.5.3 | YEPO527_RS16305 and unknown gene and YEPO527_RS16305 | -
PRAIS: phosphoribosylaminoimidazole synthase | ATP + 2-(Formamido)-N1-(5-phospho-D-ribosyl)acetamidine => ADP + 5-amino-1-(5-phospho-D-ribosyl)imidazole + 2 H+ + phosphate | cytosol | 6.3.3.1 | (WP_005162124.1 or YEPO527_RS15870) or (WP_005162124.1 or YEPO527_RS15870) | -
AIRC4: Phosphoribosylaminoimidazole carboxylase | 5-amino-1-(5-phospho-D-ribosyl)imidazole + ATP + Bicarbonate => 5-amino-1-(5-phospho-D-ribosyl)imidazole-4-carboxylate + ADP + H+ + phosphate | cytosol | 4.1.1.21 | YEPO527_RS01000 and YEPO527_RS01005 | -
PRASCSi: phosphoribosylaminoimidazolesuccinocarboxamide synthase | 5-amino-1-(5-phospho-D-ribosyl)imidazole-4-carboxylate + L-aspartate + ATP => (S)-2-[5-Amino-1-(5-phospho-D-ribosyl)imidazole-4-carboxamido]succinate + ADP + H+ + phosphate | cytosol | 6.3.2.6 | YEPO527_RS15815 or (YEPO527_RS15870 or WP_005162124.1) | -
GART: GAR transformylase-T | ATP + Formate + N1-(5-Phospho-D-ribosyl)glycinamide => ADP + N2-Formyl-N1-(5-phospho-D-ribosyl)glycinamide + H+ + phosphate | cytosol | 2.1.2.- | YEPO527_RS11870 or WP_013650004.1 | -
INSK: Insosine Kinase | ATP + Inosine => ADP + H+ + IMP | cytosol | 2.7.1.73 | YEPO527_RS00920 | -